Polycyclic aromatic hydrocarbon degradation in Paracoccus denitrificans
Subsystem of Paracoccus_MinimalMedia_sMMO (Riemer1818/cattlelyst_models_2021), a genome-scale metabolic model of Paracoccus denitrificans. It holds 3 reactions and 2 genes.
The model file names no subsystems; reactions are grouped by the subsystem or pathway that their identifiers have in BiGG, VMH, KEGG or MetaCyc, so a group may be only a fragment of its pathway.

1. rxn03921 (rxn03921_c0), EC 1.2.1.-
   H2O + NAD + 1-Hydroxy-2-naphthaldehyde <-> NADH + 2 H+ + 1-Hydroxy-2-naphthoate  (cytosol_0)
   Genes: fig|266.10.peg.2539

2. benzene 1 4 dicarboxylate NADH oxygen oxidoreductase 1 2 hydroxylating (rxn03490_c0), EC 1.14.12.15
   NADH + O2 + H+ + Terephthalate <-> NAD + Terephthalate-1,2-cis-dihydrodiol  (cytosol_0)
   Genes: fig|266.10.peg.3909

3. 2 formylbenzoate NAD plus oxidoreductase (rxn03915_c0), EC 1.2.1.78
   H2O + NAD + o-Formylbenzoic acid <-> NADH + 2 H+ + Phthalate  (cytosol_0)
   Genes: fig|266.10.peg.2539